Benzoate degradation in Hippea maritima (strain ATCC 700847 / DSM 10411 / MH2)
Subsystem of Path2Models BMID000000140391, a genome-scale metabolic model of Hippea maritima (strain ATCC 700847 / DSM 10411 / MH2). It holds 5 reactions and 6 genes.
The model assigns no subsystems; reactions are grouped by the KEGG pathway of their KEGG reaction, so a group may be only a fragment of its pathway. Arrows are two-way because the pipeline did not curate directions.

- CoA + acetoacetyl-CoA(4-) <-> 2 acetyl-CoA(4-) in the intracellular. Acetyl-CoA:acetyl-CoA C-acetyltransferase (EC 2.3.1.16, 2.3.1.9), encoded by Hipma_1411. KEGG R00238.
- H(+) + NADH(2-) + acetyl-CoA(4-) <-> CoA + acetaldehyde + NAD(+) in the intracellular. acetaldehyde:NAD+ oxidoreductase (CoA-acetylating) (EC 1.2.1.10), encoded by MetaCyc_GHVE_819_MONOMER. KEGG R00228.
- 2-Hydroxymuconate semialdehyde + H2O + NAD(+) <-> H(+) + NADH(2-) + (3E)-2-oxohex-3-enedioate in the intracellular. 2-Hydroxymuconate semialdehyde:NAD+ 6-oxidoreductase (EC 1.2.1.-, 1.2.1.32, 1.2.1.85), encoded by MetaCyc_GHVE_887_MONOMER. KEGG R02762.
- H(+) + (3E)-2-oxohex-3-enedioate <-> CO(2) + 2-Hydroxy-2,4-pentadienoate in the intracellular. 4-Oxalocrotonate carboxy-lyase (EC 4.1.1.77), no gene assigned. KEGG R02602.
- H2O + crotonoyl-CoA(4-) <-> (S)-3-hydroxybutanoyl-CoA(4-) in the intracellular. (S)-3-Hydroxybutanoyl-CoA hydro-lyase (EC 4.2.1.-, 4.2.1.116, 4.2.1.17, 4.2.1.55), encoded by Hipma_1412 or MetaCyc_GHVE_722_MONOMER or MetaCyc_GHVE_833_MONOMER. KEGG R03026.

Genes: Hipma_1411, Hipma_1412, MetaCyc_GHVE_722_MONOMER, MetaCyc_GHVE_833_MONOMER, MetaCyc_GHVE_819_MONOMER, MetaCyc_GHVE_887_MONOMER